Pyrimidine metabolism - Vibrio parahaemolyticus RIMD 2210633
KEGG pathway vpa00240
Organism: Vibrio parahaemolyticus RIMD 2210633 (Prokaryotes > Bacteria > other Gammaproteobacteria > Vibrio)
The steps and any description are KEGG's general ones. This genome's genes are matched to them by orthology.
Class: Metabolism > Nucleotide metabolism

De novo pyrimidine biosynthesis, glutamine (+ PRPP) => UMP (module M00051, complete in this genome)
1. L-Glutamine => Carbamoyl phosphate. 2 ATP + L-Glutamine + HCO3- + H2O <=> 2 ADP + Orthophosphate + L-Glutamate + Carbamoyl phosphate (R00575, EC 6.3.5.5). Catalysed by carbamoyl-phosphate synthase large subunit: VP0232, VP0471; carbamoyl-phosphate synthase small subunit: VP0470.
2. Carbamoyl phosphate => N-Carbamoyl-L-aspartate. Carbamoyl phosphate + L-Aspartate <=> Orthophosphate + N-Carbamoyl-L-aspartate (R01397, EC 2.1.3.2). Catalysed by aspartate carbamoyltransferase catalytic subunit: VP2654; aspartate carbamoyltransferase regulatory subunit: VP2655.
3. N-Carbamoyl-L-aspartate <=> (S)-Dihydroorotate. (S)-Dihydroorotate + H2O <=> N-Carbamoyl-L-aspartate (R01993, EC 3.5.2.3). Catalysed by dihydroorotase: VPA0408.
4. (S)-Dihydroorotate <=> Orotate. (S)-Dihydroorotate + Quinone <=> Orotate + Hydroquinone (R01868, EC 1.3.5.2). Catalysed by dihydroorotate dehydrogenase: VP1601.
5. Orotate + 5-Phospho-alpha-D-ribose 1-diphosphate <=> Orotidine 5'-phosphate. Orotidine 5'-phosphate + Diphosphate <=> Orotate + 5-Phospho-alpha-D-ribose 1-diphosphate (R01870, EC 2.4.2.10). Catalysed by orotate phosphoribosyltransferase: VP0178.
6. Orotidine 5'-phosphate => UMP. Orotidine 5'-phosphate <=> UMP + CO2 (R00965, EC 4.1.1.23). Catalysed by orotidine-5'-phosphate decarboxylase: VP2026.

Pyrimidine ribonucleotide biosynthesis, UMP => UDP/UTP,CDP/CTP (module M00052, complete in this genome)
1. UMP <=> UDP. ATP + UMP <=> ADP + UDP (R00158, EC 2.7.4.22). Catalysed by uridylate kinase: VP2316.
2. UDP <=> UTP. ATP + UDP <=> ADP + UTP (R00156, EC 2.7.4.6). Catalysed by nucleoside-diphosphate kinase: VP0604.
3. UTP => CTP. ATP + UTP + Ammonia <=> ADP + Orthophosphate + CTP (R00571, EC 6.3.4.2). Catalysed by CTP synthase: VP2562. Alternatively: ATP + UTP + L-Glutamine + H2O <=> ADP + Orthophosphate + CTP + L-Glutamate (R00573, EC 6.3.4.2). Catalysed by CTP synthase: VP2562.
4. CTP <=> CDP. ATP + CDP <=> ADP + CTP (R00570, EC 2.7.4.6). Catalysed by nucleoside-diphosphate kinase: VP0604.

Deoxyribonucleotide biosynthesis, ADP/GDP/CDP/UDP => dATP/dGTP/dCTP/dUTP (module M00053, complete in this genome)
1. ADP => dADP. dADP + Thioredoxin disulfide + H2O <=> Thioredoxin + ADP (R02017, EC 1.17.4.1). Catalysed by ribonucleoside-diphosphate reductase alpha chain: VP1934; ribonucleoside-diphosphate reductase beta chain: VP1935.
2. dADP => dATP. ATP + dADP <=> ADP + dATP (R01137, EC 2.7.4.6). Catalysed by nucleoside-diphosphate kinase: VP0604.
3. New starting compound: GDP => dGDP. dGDP + Thioredoxin disulfide + H2O <=> GDP + Thioredoxin (R02019, EC 1.17.4.1). Catalysed by ribonucleoside-diphosphate reductase alpha chain: VP1934; ribonucleoside-diphosphate reductase beta chain: VP1935.
4. dGDP => dGTP. ATP + dGDP <=> ADP + dGTP (R01857, EC 2.7.4.6). Catalysed by nucleoside-diphosphate kinase: VP0604.
5. New starting compound: CDP => dCDP. dCDP + Thioredoxin disulfide + H2O <=> Thioredoxin + CDP (R02024, EC 1.17.4.1). Catalysed by ribonucleoside-diphosphate reductase alpha chain: VP1934; ribonucleoside-diphosphate reductase beta chain: VP1935.
6. dCDP <=> dCTP. ATP + dCDP <=> ADP + dCTP (R02326, EC 2.7.4.6). Catalysed by nucleoside-diphosphate kinase: VP0604.
7. New starting compound: UDP => dUDP. dUDP + Thioredoxin disulfide + H2O <=> Thioredoxin + UDP (R02018, EC 1.17.4.1). Catalysed by ribonucleoside-diphosphate reductase alpha chain: VP1934; ribonucleoside-diphosphate reductase beta chain: VP1935.
8. dUDP <=> dUTP. ATP + dUDP <=> ADP + dUTP (R02331, EC 2.7.4.6). Catalysed by nucleoside-diphosphate kinase: VP0604.

Pyrimidine deoxyribonucleotide biosynthesis, UDP => dTTP (module M00938, partly present)
1. UDP => dUDP. Reaction R02018 (VP1934, VP1935), as in step 7 of module M00053.
2. dUDP <=> dUTP. Reaction R02331 (VP0604), as in step 8 of module M00053.
3. dUTP => dUMP. Reaction R02100. No gene is listed for this step.
4. dUMP => dTMP. dUMP + 5,10-Methylenetetrahydrofolate <=> Dihydrofolate + dTMP (R02101, EC 2.1.1.45). Catalysed by thymidylate synthase: VP0524.
5. dTMP => dTDP. ATP + dTMP <=> ADP + dTDP (R02094, EC 2.7.4.9). Catalysed by dTMP kinase: VP2049.
6. dTDP <=> dTTP. ATP + dTDP <=> ADP + dTTP (R02093, EC 2.7.4.6). Catalysed by nucleoside-diphosphate kinase: VP0604.

Further reactions
* Uracil => UMP. UMP + Diphosphate <=> Uracil + 5-Phospho-alpha-D-ribose 1-diphosphate (R00966, EC 2.4.2.9). Catalysed by uracil phosphoribosyltransferase: VP2284.
* UMP => Uridine. UMP + H2O <=> Uridine + Orthophosphate (R00963, EC 3.1.3.5, 3.1.3.-). Catalysed by 5'-nucleotidase: VPA0855; 5'/3'-nucleotidase: VP2556; pyrimidine 5'-nucleotidase: VPA0217; 5'-nucleotidase / UDP-sugar diphosphatase: VP0748, VP1207.
* Uridine => UMP. ATP + Uridine <=> ADP + UMP (R00964, EC 2.7.1.48). Catalysed by uridine kinase: VP2067.
* UMP => Uracil. UMP + H2O <=> Uracil + D-Ribose 5-phosphate (R12955, EC 3.2.2.10). Catalysed by pyrimidine/purine-5'-nucleotide nucleosidase: VP0698.
* Uridine => UMP. UTP + Uridine <=> UDP + UMP (R00967). Catalysed by uridine kinase: VP2067.
* Uridine => UMP. GTP + Uridine <=> GDP + UMP (R00968, EC 2.7.1.48). Catalysed by uridine kinase: VP2067.
* Uridine => UMP. ITP + Uridine <=> IDP + UMP (R00970). Catalysed by uridine kinase: VP2067.
* Uridine <=> Uracil. Uridine + Orthophosphate <=> Uracil + alpha-D-Ribose 1-phosphate (R01876, EC 2.4.2.2, 2.4.2.3). Catalysed by uridine phosphorylase: VP0960, VPA1079; purine/pyrimidine-nucleoside phosphorylase: VPA0057.
* Uridine => UMP. dGTP + Uridine <=> dGDP + UMP (R01880). Catalysed by uridine kinase: VP2067.
* Uridine => UMP. dTTP + Uridine <=> dTDP + UMP (R02097). Catalysed by uridine kinase: VP2067.
* Uridine => UMP. dCTP + Uridine <=> dCDP + UMP (R02327). Catalysed by uridine kinase: VP2067.
* Uridine => UMP. dUTP + Uridine <=> dUDP + UMP (R02332). Catalysed by uridine kinase: VP2067.
* dUMP => dUDP. ATP + dUMP <=> ADP + dUDP (R02098, EC 2.7.4.9). Catalysed by dTMP kinase: VP2049.
* dUMP => Deoxyuridine. dUMP + H2O <=> Deoxyuridine + Orthophosphate (R02102, EC 3.1.3.5, 3.1.3.89, 3.1.3.-). Catalysed by 5'-nucleotidase: VPA0855; 5'/3'-nucleotidase: VP2556; 5'-deoxynucleotidase: VP0926; pyrimidine 5'-nucleotidase: VPA0217; 5'-nucleotidase / UDP-sugar diphosphatase: VP0748, VP1207.
* Deoxyuridine => dUMP. ATP + Deoxyuridine <=> ADP + dUMP (R02099, EC 2.7.1.21). Catalysed by thymidine kinase: VP1151.
* Deoxyuridine <=> Uracil. Deoxyuridine + Orthophosphate <=> Uracil + 2-Deoxy-D-ribose 1-phosphate (R02484, EC 2.4.2.3, 2.4.2.4). Catalysed by uridine phosphorylase: VP0960, VPA1079; thymidine phosphorylase: VP2435.
* dTMP => Thymidine. dTMP + H2O <=> Thymidine + Orthophosphate (R01569, EC 3.1.3.5, 3.1.3.89, 3.1.3.-). Catalysed by 5'-nucleotidase: VPA0855; 5'/3'-nucleotidase: VP2556; 5'-deoxynucleotidase: VP0926; pyrimidine 5'-nucleotidase: VPA0217; 5'-nucleotidase / UDP-sugar diphosphatase: VP0748, VP1207.
* Thymidine => dTMP. ATP + Thymidine <=> ADP + dTMP (R01567, EC 2.7.1.21). Catalysed by thymidine kinase: VP1151.
* dTMP => Thymine. dTMP + H2O <=> Thymine + 2-Deoxy-D-ribose 1-phosphate (R12956, EC 3.2.2.10). Catalysed by pyrimidine/purine-5'-nucleotide nucleosidase: VP0698.
* Thymidine <=> Thymine + 2-Deoxy-D-ribose 1-phosphate. Thymidine + Orthophosphate <=> Thymine + 2-Deoxy-D-ribose 1-phosphate (R01570, EC 2.4.2.2, 2.4.2.4). Catalysed by thymidine phosphorylase: VP2435; purine/pyrimidine-nucleoside phosphorylase: VPA0057.
* dTTP => dTMP. dTTP + H2O <=> dTMP + Diphosphate (R11323, EC 3.6.1.9, 3.6.1.-). Catalysed by nucleoside triphosphate diphosphatase: VP2563; nucleoside triphosphate pyrophosphatase: VP2688.
* UTP => UMP. UTP + H2O <=> UMP + Diphosphate (R00662, EC 3.6.1.9, 3.6.1.-). Catalysed by nucleoside triphosphate diphosphatase: VP2563; nucleoside triphosphate pyrophosphatase: VP2688; UTP pyrophosphatase: VP1323.
* UTP => dUTP. UTP + Formate <=> dUTP + CO2 + H2O (R11635, EC 1.1.98.6). Catalysed by ribonucleoside-triphosphate reductase (formate): VPA0941.
* CTP => CMP. CTP + H2O <=> CMP + Diphosphate (R00515, EC 3.6.1.9, 3.6.1.-). Catalysed by nucleoside triphosphate diphosphatase: VP2563; nucleoside triphosphate pyrophosphatase: VP2688.
* CMP => Cytosine. CMP + H2O <=> Cytosine + D-Ribose 5-phosphate (R00510, EC 3.2.2.10). Catalysed by pyrimidine/purine-5'-nucleotide nucleosidase: VP0698.
* Cytosine => Uracil. Cytosine + H2O <=> Uracil + Ammonia (R00974, EC 3.5.4.1). Catalysed by cytosine/creatinine deaminase: VPA1243.
* Cytosine <=> Cytidine. Cytidine + Orthophosphate <=> Cytosine + alpha-D-Ribose 1-phosphate (R02296, EC 2.4.2.2). Catalysed by purine/pyrimidine-nucleoside phosphorylase: VPA0057.
* Cytidine => CMP. ATP + Cytidine <=> ADP + CMP (R00513, EC 2.7.1.48). Catalysed by uridine kinase: VP2067.
* CMP => Cytidine. CMP + H2O <=> Cytidine + Orthophosphate (R00511, EC 3.1.3.5, 3.1.3.-). Catalysed by 5'-nucleotidase: VPA0855; 5'/3'-nucleotidase: VP2556; pyrimidine 5'-nucleotidase: VPA0217; 5'-nucleotidase / UDP-sugar diphosphatase: VP0748, VP1207.
* Cytidine => CMP. UTP + Cytidine <=> UDP + CMP (R00516). Catalysed by uridine kinase: VP2067.
* CMP <=> CDP. ATP + CMP <=> ADP + CDP (R00512, EC 2.7.4.25). Catalysed by CMP/dCMP kinase: VP2031.
* dCMP => dUMP. dCMP + H2O <=> dUMP + Ammonia (R01663, EC 3.5.4.12). Catalysed by dCMP deaminase: VPA1192.
* dCMP => Deoxycytidine. dCMP + H2O <=> Deoxycytidine + Orthophosphate (R01664, EC 3.1.3.5, 3.1.3.89, 3.1.3.-). Catalysed by 5'-nucleotidase: VPA0855; 5'/3'-nucleotidase: VP2556; 5'-deoxynucleotidase: VP0926; pyrimidine 5'-nucleotidase: VPA0217; 5'-nucleotidase / UDP-sugar diphosphatase: VP0748, VP1207.
* dCMP <=> dCDP. ATP + dCMP <=> ADP + dCDP (R01665, EC 2.7.4.25). Catalysed by CMP/dCMP kinase: VP2031.
* 2'-Deoxy-5-hydroxymethylcytidine-5'-diphosphate => 2'-Deoxy-5-hydroxymethylcytidine-5'-triphosphate. 2'-Deoxy-5-hydroxymethylcytidine-5'-diphosphate + ATP <=> 2'-Deoxy-5-hydroxymethylcytidine-5'-triphosphate + ADP (R00139, EC 2.7.4.6). Catalysed by nucleoside-diphosphate kinase: VP0604.
* Deoxycytidine => Deoxyuridine. Deoxycytidine + H2O <=> Deoxyuridine + Ammonia (R02485, EC 3.5.4.5). Catalysed by cytidine deaminase: VP1298.
* Cytidine => CMP. GTP + Cytidine <=> GDP + CMP (R00517, EC 2.7.1.48). Catalysed by uridine kinase: VP2067.
* Cytidine => CMP. dATP + Cytidine <=> dADP + CMP (R01548). Catalysed by uridine kinase: VP2067.
* Cytidine => Uridine. Cytidine + H2O <=> Uridine + Ammonia (R01878, EC 3.5.4.5). Catalysed by cytidine deaminase: VP1298.
* Cytidine => CMP. dGTP + Cytidine <=> dGDP + CMP (R02091). Catalysed by uridine kinase: VP2067.
* Cytidine => CMP. dCTP + Cytidine <=> dCDP + CMP (R02371). Catalysed by uridine kinase: VP2067.
* Cytidine => CMP. dUTP + Cytidine <=> dUDP + CMP (R02372). Catalysed by uridine kinase: VP2067.
* CTP => dCTP. CTP + Formate <=> dCTP + CO2 + H2O (R11636, EC 1.1.98.6). Catalysed by ribonucleoside-triphosphate reductase (formate): VPA0941.
* 5-Methylcytosine => Thymine. 5-Methylcytosine + H2O <=> Thymine + Ammonia (R01411, EC 3.5.4.1). Catalysed by cytosine/creatinine deaminase: VPA1243.
* 2',3'-Cyclic UMP => 3'-UMP. 2',3'-Cyclic UMP + H2O <=> 3'-UMP (R03538, EC 3.1.4.16). Catalysed by 2',3'-cyclic-nucleotide 2'-phosphodiesterase / 3'-nucleotidase: VP0290.
* 3'-UMP => Uridine. 3'-UMP + H2O <=> Uridine + Orthophosphate (R01877, EC 3.1.3.6). Catalysed by 2',3'-cyclic-nucleotide 2'-phosphodiesterase / 3'-nucleotidase: VP0290; 5'/3'-nucleotidase: VP2556.
* 2',3'-Cyclic CMP => 3'-CMP. 2',3'-Cyclic CMP + H2O <=> 3'-CMP (R03929, EC 3.1.4.16). Catalysed by 2',3'-cyclic-nucleotide 2'-phosphodiesterase / 3'-nucleotidase: VP0290.
* 3'-CMP => Cytidine. 3'-CMP + H2O <=> Cytidine + Orthophosphate (R02370, EC 3.1.3.6). Catalysed by 2',3'-cyclic-nucleotide 2'-phosphodiesterase / 3'-nucleotidase: VP0290; 5'/3'-nucleotidase: VP2556.

Modules complete in this genome
* De novo pyrimidine biosynthesis, glutamine (+ PRPP) => UMP (M00051)
* Pyrimidine ribonucleotide biosynthesis, UMP => UDP/UTP,CDP/CTP (M00052)
* Deoxyribonucleotide biosynthesis, ADP/GDP/CDP/UDP => dATP/dGTP/dCTP/dUTP (M00053)
